1639.993 (emmamglass/PATHGENN): Phenylalanine metabolism
Organism: Listeria monocytogenes
15 reactions and 21 genes.
The model file names no subsystems; reactions are grouped by the subsystem or pathway that their identifiers have in BiGG, VMH, KEGG or MetaCyc, so a group may be only a fragment of its pathway.
Identifiers like tep:TepRe1_1798 are KEGG genes, often of other species, which seem to stand in for this genome's matching genes.

1. Phenylpropanoate:NAD+ delta2-oxidoreductase, EC 1.3.1.31
   (E)-Cinnamate + NADH + H+ <-> Phenylpropanoate + NAD  (cytosol)
   Genes: tep:TepRe1_1798 or amo:Anamo_0184

2. N-Benzoylglycine amidohydrolase, EC 3.5.1.32
   Hippurate + H2O <-> Glycine + Benzoate  (cytosol)
   Genes: pao:Pat9b_5808 or alf:CFBP5473_01415

3. 2,3-Dehydroadipyl-Coa Hydratase, EC 4.2.1.17
   (3S)-3-Hydroxyadipyl-CoA <-> 5-Carboxy-2-pentenoyl-CoA + H2O  (cytosol)
   Genes: dex:HWD60_13890

4. Acetaldehyde Dehydrogenase (Acetylating), EC 1.2.1.10
   NAD + CoA + Acetaldehyde <-> NADH + Acetyl-CoA + H+  (cytosol)
   Genes: lmt:LMRG_01332 or lmn:LM5578_1252

5. Succinyl-CoA:acetyl-CoA C-acyltransferase, EC 2.3.1.-, 2.3.1.16, 2.3.1.174
   Acetyl-CoA + Succinyl-CoA <-> 3-Oxoadipyl-CoA + CoA  (cytosol)

6. (S)-3-hydroxyacyl-CoA:NAD+ oxidoreductase, EC 1.1.1.157, 1.1.1.35
   (3S)-3-Hydroxyadipyl-CoA + NAD <-> NADH + H+ + 3-Oxoadipyl-CoA  (cytosol)

7. Caffeoyl-CoA O-methyltransferase, EC 2.1.1.104
   Caffeoyl-CoA + S-Adenosyl-L-methionine <-> Feruloyl-CoA + S-Adenosyl-homocysteine + H+  (cytosol)
   Genes: bce:BC4378

8. 4-Hydroxy-2-Oxopentanoate Pyruvate-Lyase (Acetaldehyde-Forming), EC 4.1.3.39
   Pyruvate + Acetaldehyde <-> 4-Hydroxy-2-oxovalerate  (cytosol)

9. Phenylalanine Transaminase, EC 2.6.1.1, 2.6.1.5, 2.6.1.57
   Phenylpyruvate + L-Glutamate <-> L-Phenylalanine + 2-Oxoglutarate  (cytosol)
   Genes: lmn:LM5578_2098 or lmt:LMRG_01072 or pfu:PF0522 or mdv:C5Q96_00430

10. D-Phenylalanine:2-oxoglutarate aminotransferase, EC 2.6.1.21
   D-Phenylalanine + 2-Oxoglutarate <-> Phenylpyruvate + D-Glutamate  (cytosol)
   Genes: lmn:LM5578_1766

11. L-phenylalanine:oxygen oxidoreductase (decarboxylating), EC 1.11.1.21, 1.11.1.7, 1.13.12.9
   O2 + L-Phenylalanine -> H2O + CO2 + 2-Phenylacetamide  (cytosol)

12. 2-phenylacetamide amidohydrolase, EC 3.5.1.4
   2-Phenylacetamide + H2O + H+ <-> PACT + NH3  (cytosol)
   Genes: fbt:D770_25305 or lmt:LMRG_02147 or lagg:B0E33_10030 or lmo:lmo0849 or vei:Veis_0353

13. Phenylacetate-Coa Ligase, EC 6.2.1.30
   ATP + CoA + PACT -> PPi + AMP + 2 H+ + Phenylacetyl-CoA  (cytosol)
   Genes: dalk:DSCA_28400 or dba:Dbac_1405

14. phenylacetyl-CoA:quinone oxidoreductase, EC 1.17.5.1
   2 Chinone + Phenylacetyl-CoA + H2O <-> Phenylglyoxylyl-CoA + 2 Quinol  (cytosol)
   Genes: aza:AZKH_2905

15. phenylglyoxylyl-CoA hydrolase, EC 3.1.2.25
   H2O + Phenylglyoxylyl-CoA -> Benzoylformate + CoA + H+  (cytosol)
   Genes: aza:AZKH_2905

Genes: lmn:LM5578_2098, lmt:LMRG_01072, pfu:PF0522, mdv:C5Q96_00430, tep:TepRe1_1798, amo:Anamo_0184, fbt:D770_25305, lmt:LMRG_02147, lagg:B0E33_10030, lmo:lmo0849, vei:Veis_0353, pao:Pat9b_5808, alf:CFBP5473_01415, lmn:LM5578_1766, dex:HWD60_13890, lmt:LMRG_01332, lmn:LM5578_1252, bce:BC4378, aza:AZKH_2905, dalk:DSCA_28400, dba:Dbac_1405